Glycolysis/gluconeogenesis in Lachnospiraceae bacterium 1 1 57FAA
Subsystem of AGORA2 Lachnospiraceae bacterium 1 1 57FAA, a genome-scale metabolic model of Lachnospiraceae bacterium 1 1 57FAA, version 2.01. It holds 24 reactions and 27 genes.
Reactions are grouped by the subsystem they have in other AGORA2 strains.

1. 6-phospho-beta-glucosidase, EC 3.2.1.86
   H2O + Salicin 6-phosphate => 2-(Hydroxymethyl)phenol + D-Glucose 6-phosphate  (cytoplasm)
   Genes: HMPREF0990_RS06805 or HMPREF0990_RS08925

2. Salicin 6 phosphate glucohydrolase, EC 3.2.1.86
   H2O + Salicin 6-phosphate => 2-(Hydroxymethyl)phenol + beta-D-glucose 6-phosphate  (cytoplasm)
   Genes: HMPREF0990_RS06805 or HMPREF0990_RS08925

3. phosphoglucomutase, EC 5.4.2.2
   beta D-Glucose 1-phosphate <=> beta-D-glucose 6-phosphate  (cytoplasm)
   Genes: HMPREF0990_RS08040

4. Arbutin 6-phosphate glucohydrolase, EC 3.2.1.86
   Arbutin 6-phosphate + H2O => D-Glucose 6-phosphate + Hydroquinone  (cytoplasm)
   Genes: HMPREF0990_RS08925 or HMPREF0990_RS06805

5. Arbutin 6-phosphate glucohydrolase, EC 3.2.1.86
   Arbutin 6-phosphate + H2O => beta-D-glucose 6-phosphate + Hydroquinone  (cytoplasm)
   Genes: HMPREF0990_RS08925 or HMPREF0990_RS06805

6. alcohol dehydrogenase (ethanol), EC 1.1.1.1, 1.1.1.71
   Ethanol + NAD+ <=> Acetaldehyde + H+ + NADH  (cytoplasm)
   Genes: HMPREF0990_RS06890 or HMPREF0990_RS07620 or HMPREF0990_RS03190

7. 6-phospho-beta-glucosidase, EC 3.2.1.86
   6-Phospho-beta-D-glucosyl-(1,4)-D-glucose + H2O => D-Glucose 6-phosphate + D-glucose  (cytoplasm)
   Genes: HMPREF0990_RS06805 or HMPREF0990_RS08925

8. aldose 1-epimerase (glucose), reversible, EC 5.1.3.3
   beta D-glucose <=> D-glucose  (cytoplasm)
   Genes: HMPREF0990_RS00605

9. Hexokinase (D-Glucose:ATP), EC 2.7.1.1, 2.7.1.2
   ATP + D-glucose => ADP + D-Glucose 6-phosphate + H+  (cytoplasm)
   Genes: HMPREF0990_RS07000

10. Enolase, EC 4.2.1.11
   D-Glycerate 2-phosphate <=> H2O + Phosphoenolpyruvate  (cytoplasm)
   Genes: HMPREF0990_RS10795

11. Pyruvate Kinase, EC 2.7.1.40
   ADP + H+ + Phosphoenolpyruvate => ATP + Pyruvate  (cytoplasm)
   Genes: HMPREF0990_RS03800

12. L-Lactate Dehydrogenase, EC 1.1.1.27
   L-lactate + NAD+ <=> H+ + NADH + Pyruvate  (cytoplasm)
   Genes: HMPREF0990_RS00925

13. Pyruvate,phosphate dikinase., EC 2.7.9.1
   ATP + phosphate + Pyruvate => AMP + H+ + Phosphoenolpyruvate + Diphosphate  (cytoplasm)
   Genes: HMPREF0990_RS08190

14. fructose-1-phosphate kinase, EC 2.7.1.56
   ATP + D-Fructose 1-phosphate => ADP + D-Fructose 1,6-bisphosphate + H+  (cytoplasm)
   Genes: HMPREF0990_RS12075 and unknown gene

15. Fructose-Bisphosphate Aldolase, EC 4.1.2.13
   D-Fructose 1,6-bisphosphate <=> Dihydroxyacetone phosphate + Glyceraldehyde 3-phosphate  (cytoplasm)
   Genes: HMPREF0990_RS02135

16. Triose-Phosphate Isomerase, EC 5.3.1.1
   Dihydroxyacetone phosphate <=> Glyceraldehyde 3-phosphate  (cytoplasm)
   Genes: HMPREF0990_RS03765

17. Glyceraldehyde-3-Phosphate Dehydrogenase, EC 1.2.1.12, 1.2.1.59
   Glyceraldehyde 3-phosphate + NAD+ + phosphate <=> 3-Phospho-D-glyceroyl phosphate + H+ + NADH  (cytoplasm)
   Genes: HMPREF0990_RS03755

18. Acylphosphatase, EC 3.6.1.7
   3-Phospho-D-glyceroyl phosphate + H2O => 3-Phospho-D-glycerate + H+ + phosphate  (cytoplasm)
   Genes: HMPREF0990_RS02335

19. Phosphoglycerate Kinase, EC 2.7.2.3
   3-Phospho-D-glycerate + ATP <=> 3-Phospho-D-glyceroyl phosphate + ADP  (cytoplasm)
   Genes: HMPREF0990_RS03760

20. Phosphoglycerate Mutase, EC 5.4.2.1, 5.4.2.11, 5.4.2.12
   D-Glycerate 2-phosphate <=> 3-Phospho-D-glycerate  (cytoplasm)
   Genes: HMPREF0990_RS03600 or HMPREF0990_RS03770

21. glucose-1-phosphate adenylyltransferase, EC 2.7.7.27
   ATP + D-Glucose 1-phosphate + H+ => ADP alpha-D-glucoside(2-) + Diphosphate  (cytoplasm)
   Genes: (HMPREF0990_RS03370 or HMPREF0990_RS07210 or HMPREF0990_RS07215) and HMPREF0990_RS03375

22. ATPD-glucose 6-phosphotransferase, EC 2.7.1.1
   ATP + beta D-glucose => ADP + beta-D-glucose 6-phosphate + H+  (cytoplasm)
   Genes: HMPREF0990_RS07000

23. Phosphofructokinase, EC 2.7.1.11
   ATP + D-Fructose 6-phosphate => ADP + D-Fructose 1,6-bisphosphate + H+  (cytoplasm)
   Genes: HMPREF0990_RS07455 or HMPREF0990_RS06475 or HMPREF0990_RS11985

24. Phosphofructokinase, EC 2.7.1.11
   ATP + D-Tagatose 6-phosphate => ADP + H+ + D-Tagatose 1,6-biphosphate  (cytoplasm)
   Genes: (HMPREF0990_RS12075 and unknown gene) or HMPREF0990_RS06475 or HMPREF0990_RS11985 or HMPREF0990_RS07455